De Novo Triacylglycerol Biosynthesis TG(i-19:0/a-25:0/i-22:0) (SMP0163733)

Organism: Bos taurus
Category: Metabolite Pathway / Metabolic
Propagated by homology from SMP0039730

Summary:
A triglyceride (TG, triacylglycerol, TAG, or triacylglyceride) is an ester derived from glycerol and three fatty acids. Triglycerides are the main constituents of body fat in humans and other animals, as well as vegetable fat. They are also present in the blood to enable the bidirectional transference of adipose fat and blood glucose from the liver, and are a major component of human skin oils. (Wikipedia) De novo biosynthesis of triglycerides is also known as the phosphatidic acid pathway, and it is mainly associated with the liver and adipose tissue. All membrane-localized enzymes are coloured dark green in the image. First, dihydroxyacetone phosphate (or glycerone phosphate) from glycolysis is used by the cytosolic enzyme glycerol-3-phosphate dehydrogenase [NAD(+)] to synthesize sn-glycerol 3-phosphate. Second, the mitochondrial outer membrane enzyme glycerol-3-phosphate acyltransferase esterifies an acyl-group to the sn-1 position of sn-glycerol 3-phosphate to form 1-acyl-sn-glycerol 3-phosphate (lysophosphatidic acid or LPA). The next three steps are localized to the endoplasmic reticulum membrane. The enzyme 1-acyl-sn-glycerol-3-phosphate acyltransferase converts LPA into phosphatidic acid (1,2-diacyl-sn-glycerol 3-phosphate) by esterifying an acyl-group to the sn-2 position of the glycerol backbone. Next, magnesium-dependent phosphatidate phosphatase catalyzes the conversion of phosphatidic acid into diacylglycerol. Last, the enzyme diacylglycerol O-acyltransferase synthesizes triacylglycerol from diacylglycerol and a fatty acyl-CoA.

Proteins:
Glycerol-3-phosphate dehydrogenase [NAD(+)], cytoplasmic (GPD1, Q5EA88)

Metabolites:
Anteisopentacosanoyl-CoA; Coenzyme A; DG(i-19:0/a-25:0/0:0); Dihydroxyacetone phosphate; Glycerol 3-phosphate; Hydrogen Ion; Isodocosanoyl-CoA; Isononadecanoyl-CoA; LysoPA(i-19:0/0:0); NAD; NADH; PA(i-19:0/a-25:0); Phosphate; TG(i-19:0/a-25:0/i-22:0); Water

Reactions among these elements:
1. Dihydroxyacetone phosphate + NADH => Glycerol 3-phosphate + NAD; catalyst: Glycerol-3-phosphate dehydrogenase [NAD(+)], cytoplasmic (GPD1)
2. Isononadecanoyl-CoA + Glycerol 3-phosphate => Coenzyme A + LysoPA(i-19:0/0:0); catalyst: Glycerol-3-phosphate acyltransferase (GNPAT), glycerol-3-phosphate acyltransferase
3. LysoPA(i-19:0/0:0) + Anteisopentacosanoyl-CoA => Coenzyme A + PA(i-19:0/a-25:0); catalyst: 1-Acyl-sn-glycerol-3-phosphate acyltransferase
4. PA(i-19:0/a-25:0) + Water => DG(i-19:0/a-25:0/0:0) + Phosphate; catalyst: Phosphatidate phosphatase
5. DG(i-19:0/a-25:0/0:0) + Isodocosanoyl-CoA => TG(i-19:0/a-25:0/i-22:0) + Coenzyme A; catalyst: Diacylglycerol O-acyltransferase

References:
PMID 16305752, PMID 16276094, PMID 11860120, PMID 19393038, PMID 11827942, PMID 12077321